ABC transporters - Treponema pallidum subsp. pertenue Gauthier
KEGG pathway tpg02010
Organism: Treponema pallidum subsp. pertenue Gauthier (Prokaryotes > Bacteria > Spirochaetota > Treponema)
The steps and any description are KEGG's general ones. This genome's genes are matched to them by orthology.
Class: Environmental Information Processing > Membrane transport

Interactions and regulation (reference wiring, genes placed by orthology):
- Spermidine/Putrescine is linked to the complex of potA + potB + potC + potD (relation type not given).
- Thiamine is linked to the complex of TPEGAU_0142 [thiQ] + TPEGAU_0143 [thiP] + tbpA (relation type not given).
- Lipoprotein is linked to the complex of TPEGAU_0581 [lolD] + lolE1/lolE2 (relation type not given).
- Lipopolysaccharide is linked to the complex of TPEGAU_0786 [lptB] + TPEGAU_0883 [lptG] + TPEGAU_0884 [lptF] (relation type not given).
- Maltose/Maltodextrin is linked to TPEGAU_0804 [msmX] (relation type not given).
- Galactose oligosaccharide/Cyclomaltodextrin/Maltodextrin is linked to TPEGAU_0804 [msmX] (relation type not given).
- Melibiose/Raffinose/Isomaltotriose is linked to TPEGAU_0804 [msmX] (relation type not given).
- Mannitol/D-Sorbitol is linked to TPEGAU_0804 [msmX] (relation type not given).
- D-Methionine is linked to the complex of metN + metI + tpn32 (relation type not given).
- Sucrose/Maltose/alpha,alpha-Trehalose is linked to TPEGAU_0804 [msmX] (relation type not given).
- Cellobiose is linked to TPEGAU_0804 [msmX] (relation type not given).
- alpha-1,5-L-Arabinobiose/alpha-1,5-L-Arabinotriose/alpha-1,5-L-Arabinotetraose is linked to TPEGAU_0804 [msmX] (relation type not given).
- Chitobiose is linked to TPEGAU_0804 [msmX] (relation type not given).
- D-Glucose/D-Mannose is linked to TPEGAU_0804 [msmX] (relation type not given).
- Adenosine/Inosine/Uridine is linked to the complex of tmpC + TPEGAU_0323 [nupC] + TPEGAU_0321 [nupA] + TPEGAU_0322 [nupB] (relation type not given).
- Zinc cation is linked to the complex of znuC + znuB + znuA (relation type not given).
- Zinc cation/Manganese/Fe2+ is linked to the complex of troB + troD + troC + troA (relation type not given).
- Methyl beta-D-galactoside is linked to the complex of mglA + mglC + mglB/TPEGAU_0545 [mglB] (relation type not given).
- Biotin is linked to the complex of TPEGAU_0226 [bioN] + cbiO + bioY (relation type not given).
- Biotin is linked to bioY (relation type not given).
- Riboflavin is linked to the complex of TPEGAU_0298 [rfuA] + TPEGAU_0301 [rfuC] + TPEGAU_0300 [rfuB] + TPEGAU_0302 [rfuD] (relation type not given).

Genes:
- tbpA (TPEGAU_0144): thiamine ABC superfamily ATP binding cassette transporter, binding protein [K02064]
- TPEGAU_0143: ABC superfamily ATP binding cassette transporter, membrane protein [K02063]
- TPEGAU_0142: putative sugar ABC superfamily ATP binding cassette transporter, ABC protein [K02062; EC 7.6.2.15]
- potD (TPEGAU_0655): spermidine/putrescine ABC superfamily ATP binding cassette transporter, binding protein [K11069]
- potC (TPEGAU_0654): spermidine/putrescine ABC superfamily ATP binding cassette transporter, membrane protein [K11070]
- potB (TPEGAU_0653): spermidine/putrescine ABC superfamily ATP binding cassette transporter, membrane protein [K11071]
- potA (TPEGAU_0652): spermidine/putrescine ABC superfamily ATP binding cassette transporter, ABC protein [K11072; EC 7.6.2.11]
- TPEGAU_0804: sugar ABC superfamily ATP binding cassette transporter, ABC protein [K10112; EC 7.5.2.-]
- tmpC (TPEGAU_0319): sugar ABC superfamily ATP binding cassette transporter, membrane protein [K07335]
- TPEGAU_0322: sugar ABC superfamily ATP binding cassette transporter, membrane protein [K23535]
- TPEGAU_0323: sugar ABC superfamily ATP binding cassette transporter, membrane protein [K23536]
- TPEGAU_0321: sugar ABC superfamily ATP binding cassette transporter, ABC protein [K23537]
- mglB (TPEGAU_0684): galactose ABC superfamily ATP binding cassette transporter, binding protein [K10540]
- TPEGAU_0545: sugar ABC superfamily ATP binding cassette transporter, binding protein [K10540]
- mglC (TPEGAU_0686): galactose ABC superfamily ATP binding cassette transporter, membrane protein [K10541]
- mglA (TPEGAU_0685): galactose ABC superfamily ATP binding cassette transporter, ABC protein [K10542; EC 7.5.2.11]
- tpn32 (TPEGAU_0821): putative metal ion ABC superfamily ATP binding cassette transporter, binding protein [K02073]
- metI (TPEGAU_0119): methionine ABC superfamily ATP binding cassette transporter, membrane protein [K02072]
- metN (TPEGAU_0120): methionine ABC superfamily ATP binding cassette transporter, ABC protein [K02071]
- znuA (TPEGAU_0034): zinc (Zn2+) ABC superfamily ATP binding cassette transporter, binding protein [K09815]
- znuB (TPEGAU_0036): zinc (Zn2+) ABC superfamily ATP binding cassette transporter, membrane protein [K09816]
- znuC (TPEGAU_0035): zinc (Zn2+) ABC superfamily ATP binding cassette transporter, ABC protein [K09817; EC 7.2.2.20]
- troA (TPEGAU_0163): iron (Fe2+)/zinc (Zn2+)/manganese (Mn2+) ABC superfamily ATP binding cassette transporter, binding protein [K11707]
- troC (TPEGAU_0165): iron (Fe2+)/zinc (Zn2+)/manganese (Mn2+) ABC superfamily ATP binding cassette transporter, membrane protein [K11708]
- troD (TPEGAU_0166): iron (Fe2+)/zinc (Zn2+)/manganese (Mn2+) ABC superfamily ATP binding cassette transporter, membrane protein [K11709]
- troB (TPEGAU_0164): iron (Fe2+)/zinc (Zn2+)/manganese (Mn2+) ABC superfamily ATP binding cassette transporter, ABC protein [K11710; EC 7.2.2.5]
- bioY (TPEGAU_0228): BioY protein [K03523]
- TPEGAU_0226: putative membrane protein [K16783]
- cbiO (TPEGAU_0227): putative cobalt (Co2+) ABC superfamily ATP binding cassette transporter, ABC protein [K16784; EC 7.6.2.-]
- TPEGAU_0298: ABC superfamily ATP binding cassette transporter, membrane protein [K23510]
- TPEGAU_0301: sugar ABC superfamily ATP binding cassette transporter, membrane protein [K23511]
- TPEGAU_0302: sugar ABC superfamily ATP binding cassette transporter, membrane protein [K23512]
- TPEGAU_0300: sugar ABC superfamily ATP binding cassette transporter, ABC protein [K23513]
- lolE1 (TPEGAU_0580): putative lipoprotein ABC superfamily ATP binding cassette transporter, membrane protein [K09808]
- lolE2 (TPEGAU_0582): lipoprotein ABC superfamily ATP binding cassette transporter, membrane protein [K09808]
- TPEGAU_0581: lipoprotein/macrolide ABC superfamily ATP binding cassette transporter, ABC protein [K09810; EC 7.6.2.-]
- TPEGAU_0884: putative membrane protein [K07091]
- TPEGAU_0883: hypothetical protein [K11720]
- TPEGAU_0786: ABC superfamily ATP binding cassette transporter, ABC protein [K06861; EC 7.5.2.5]
